One subsystem of 1496.3070.PATRIC.KEGGprot.bhi (csbl/cdifficile_diet_interactions), a genome-scale metabolic model of an organism or community that the file does not name: 15 reactions and 20 genes.
The model file names no subsystems; reactions are grouped by the subsystem or pathway that their identifiers have in BiGG, VMH, KEGG or MetaCyc, so a group may be only a fragment of its pathway.
Gene identifiers with a prefix, such as cdf:CD630_22060, appear to be sequence matches in KEGG and can belong to other species.

1. Imidazole acetaldehyde:NAD+ oxidoreductase, EC 1.2.1.3
   Imidazole acetaldehyde + H2O + NAD <-> 4-Imidazoleacetate + NADH + 2 H+  (cytosol)
   Genes: cdf:CD630_22060

2. Phosphoribosyladenosine Triphosphate:Pyrophosphate Phosphoribosyltransferase, EC 2.4.2.17
   ATP + PRPP -> Phosphoribosyl-ATP + PPi + H+  (cytosol)
   Genes: cdf:CD630_15480 or cdc:CD196_1419

3. Phosphoribosyl-Atp Pyrophosphatase, EC 3.6.1.31
   H2O + Phosphoribosyl-ATP -> Phosphoribosyl-AMP + PPi + 2 H+  (cytosol)
   Genes: cdf:CD630_15540

4. 1-(5-phospho-D-ribosyl)-AMP 1,6-hydrolase, EC 3.5.4.19
   H2O + Phosphoribosyl-AMP <-> phosphoribosylformiminoaicar-phosphate  (cytosol)
   Genes: cdf:CD630_15540

5. 1-(5-Phosphoribosyl)-5-[(5-Phosphoribosylamino)Methylideneamino]Imidazole-4-Carboxamide Ketol-Isomerase, EC 5.3.1.16
   phosphoribosylformiminoaicar-phosphate <-> phosphoribulosylformimino-AICAR-phosphate  (cytosol)
   Genes: cdf:CD630_15520

6. GLUTAMIDOTRANS-RXN, EC 2.4.2.-, 4.1.3.-, 4.3.2.10
   phosphoribulosylformimino-AICAR-phosphate + L-Glutamine -> L-Glutamate + H+ + D-erythro-imidazol-glycerol-phosphate + AICAR  (cytosol)
   Genes: cdf:CD630_15510 or cdf:CD630_15530

7. 5-Formiminotetrahydrofolate:L-glutamate N-formiminotransferase, EC 2.1.2.5
   5-Formiminotetrahydrofolate + L-Glutamate <-> N-Formimino-L-glutamate + Tetrahydrofolate  (cytosol)
   Genes: bbau:AEM51_01765

8. 5-Amino-2-oxopentanoate:2-oxoglutarate aminotransferase, EC 2.6.1.9
   imidazole acetol-phosphate + L-Glutamate <-> 2-Oxoglutarate + L-histidinol-phosphate  (cytosol)
   Genes: cdf:CD630_22000 or cdf:CD630_15490 or tep:TepRe1_2041

9. HISTIDPHOS-RXN, EC 3.1.3.15
   L-histidinol-phosphate + H2O -> Phosphate + L-Histidinol  (cytosol)
   Genes: cdf:CD630_07370 or cdf:CD630_21910 or meku:HUW50_06775 or cdf:CD630_10690 or ert:EUR_24750

10. Histidinol dehydrogenase, EC 1.1.1.23
   L-Histidinol + NAD <-> NADH + H+ + L-Histidinal  (cytosol)
   Genes: cdf:CD630_15820

11. Histidinal dehydrogenase, EC 1.1.1.23
   L-Histidinal + H2O + NAD <-> L-Histidine + NADH + 2 H+  (cytosol)
   Genes: cdf:CD630_15820

12. L-Histidine Ammonia-Lyase (Urocanate-Forming), EC 4.3.1.3
   L-Histidine -> Urocanate + NH3  (cytosol)

13. 4,5-Dihydro-4-oxo-5-imidazolepropanoate hydro-lyase, EC 4.2.1.49
   4-Imidazolone-5-propanoate <-> Urocanate + H2O  (cytosol)

14. D-erythro-1-(Imidazol-4-yl)glycerol 3-phosphate hydro-lyase, EC 4.2.1.19
   D-erythro-imidazol-glycerol-phosphate -> H2O + imidazole acetol-phosphate  (cytosol)
   Genes: cdf:CD630_15500

15. 4-imidazolone-5-propanoate amidohydrolase, EC 3.5.2.7
   4-Imidazolone-5-propanoate + H2O -> N-Formimino-L-glutamate  (cytosol)
   Genes: abi:Aboo_1291 or tpk:JO40_03860

Subsystem: Histidine metabolism